# Biosynthesis of secondary metabolites - Methanofervidicoccus sp. A16 (part 2 of 2)
KEGG pathway metf01110
Organism: Methanofervidicoccus sp. A16 (Prokaryotes > Archaea > Methanobacteriota > Methanofervidicoccus)
Derived from the reference map by orthology, which does not show that the pathway is active here.

Further reactions:
  L-Aspartate <=> Oxaloacetate. L-Aspartate + 2-Oxoglutarate <=> Oxaloacetate + L-Glutamate (R00355, EC 2.6.1.1). Catalysed by aspartate aminotransferase: CFE53_03530.
  Glycerone phosphate <=> sn-Glycerol 1-phosphate. sn-Glycerol 1-phosphate + NAD+ <=> Glycerone phosphate + NADH + H+ (R05679, EC 1.1.1.261). Catalysed by glycerol-1-phosphate dehydrogenase [NAD(P)+]: CFE53_03925.
  sn-Glycerol 1-phosphate <=> 3-(O-Geranylgeranyl)-sn-glycerol 1-phosphate. Geranylgeranyl diphosphate + sn-Glycerol 1-phosphate <=> Diphosphate + 3-(O-Geranylgeranyl)-sn-glycerol 1-phosphate (R04158, EC 2.5.1.41). Catalysed by phosphoglycerol geranylgeranyltransferase: CFE53_04705.
  3-(O-Geranylgeranyl)-sn-glycerol 1-phosphate <=> 2,3-Bis-(O-geranylgeranyl)-sn-glycerol 1-phosphate. Geranylgeranyl diphosphate + 3-(O-Geranylgeranyl)-sn-glycerol 1-phosphate <=> Diphosphate + 2,3-Bis-(O-geranylgeranyl)-sn-glycerol 1-phosphate (R04520, EC 2.5.1.42). Catalysed by geranylgeranylglycerol-phosphate geranylgeranyltransferase: CFE53_04045.
  2,3-Bis-(O-geranylgeranyl)-sn-glycerol 1-phosphate <=> CDP-2,3-bis-(O-geranylgeranyl)-sn-glycerol. CTP + 2,3-Bis-(O-geranylgeranyl)-sn-glycerol 1-phosphate <=> Diphosphate + CDP-2,3-bis-(O-geranylgeranyl)-sn-glycerol (R08966, EC 2.7.7.67). Catalysed by CDP-2,3-bis-(O-geranylgeranyl)-sn-glycerol synthase: CFE53_06750.
  CDP-2,3-bis-(O-geranylgeranyl)-sn-glycerol <=> 2,3-Bis-(O-geranylgeranyl)-sn-glycero-1-phospho-L-serine. CDP-2,3-bis-(O-geranylgeranyl)-sn-glycerol + L-Serine <=> CMP + 2,3-Bis-(O-geranylgeranyl)-sn-glycero-1-phospho-L-serine (R10255, EC 2.7.8.38). Catalysed by archaetidylserine synthase: pssA (CFE53_05690).
  2,3-Bis-(O-geranylgeranyl)-sn-glycerol 1-phosphate <=> 2,3-Bis-(O-phytanyl)-sn-glycerol 1-phosphate. 2,3-Bis-(O-phytanyl)-sn-glycerol 1-phosphate + 8 NAD+ <=> 2,3-Bis-(O-geranylgeranyl)-sn-glycerol 1-phosphate + 8 NADH + 8 H+ (R10325, EC 1.3.1.101). Catalysed by digeranylgeranylglycerophospholipid reductase: CFE53_00320.
  2,3-Bis-(O-geranylgeranyl)-sn-glycerol 1-phosphate <=> 2,3-Bis-(O-phytanyl)-sn-glycerol 1-phosphate. 2,3-Bis-(O-phytanyl)-sn-glycerol 1-phosphate + 8 NADP+ <=> 2,3-Bis-(O-geranylgeranyl)-sn-glycerol 1-phosphate + 8 NADPH + 8 H+ (R10326, EC 1.3.1.101). Catalysed by digeranylgeranylglycerophospholipid reductase: CFE53_00320.
  2,3-Bis-(O-geranylgeranyl)-sn-glycerol 1-phosphate <=> 2,3-Bis-(O-phytanyl)-sn-glycerol 1-phosphate. 2,3-Bis-(O-phytanyl)-sn-glycerol 1-phosphate + Acceptor <=> 2,3-Bis-(O-geranylgeranyl)-sn-glycerol 1-phosphate + Reduced acceptor (R10331, EC 1.3.7.11). Catalysed by digeranylgeranylglycerophospholipid reductase: CFE53_00320.
  Glycerone phosphate <=> sn-Glycerol 1-phosphate. sn-Glycerol 1-phosphate + NADP+ <=> Glycerone phosphate + NADPH + H+ (R05680, EC 1.1.1.261). Catalysed by glycerol-1-phosphate dehydrogenase [NAD(P)+]: CFE53_03925.
  Pyruvate <=> Phosphoenolpyruvate. ATP + Pyruvate + H2O <=> AMP + Phosphoenolpyruvate + Orthophosphate (R00199, EC 2.7.9.2). Catalysed by pyruvate, water dikinase: CFE53_04385.
  Pyruvate <=> Acetyl-CoA. 2 Reduced ferredoxin + Acetyl-CoA + CO2 + 2 H+ <=> 2 Oxidized ferredoxin + Pyruvate + CoA (R01196, EC 1.2.7.1, 1.2.7.11). Catalysed by pyruvate ferredoxin oxidoreductase alpha subunit: porA (CFE53_05945); pyruvate ferredoxin oxidoreductase beta subunit: CFE53_05950; pyruvate ferredoxin oxidoreductase delta subunit: CFE53_05940; pyruvate ferredoxin oxidoreductase gamma subunit: CFE53_05935; 2-oxoglutarate/2-oxoacid ferredoxin oxidoreductase subunit alpha: CFE53_02180; 2-oxoglutarate/2-oxoacid ferredoxin oxidoreductase subunit beta: CFE53_00350.
  4-Coumarate <=> 4-Hydroxystyrene. 4-Coumarate <=> 4-Hydroxystyrene + CO2 (R02952, EC 4.1.1.102). Catalysed by flavin prenyltransferase: CFE53_05345.
  L-Tyrosine <=> 3-(4-Hydroxyphenyl)pyruvate. L-Tyrosine + 2-Oxoglutarate <=> 3-(4-Hydroxyphenyl)pyruvate + L-Glutamate (R00734, EC 2.6.1.1, 2.6.1.9). Catalysed by aspartate aminotransferase: CFE53_03530; histidinol-phosphate aminotransferase: CFE53_05120.
  L-Tyrosine <=> Tyramine. L-Tyrosine <=> Tyramine + CO2 (R00736, EC 4.1.1.25). Catalysed by tyrosine decarboxylase / aspartate 1-decarboxylase: CFE53_03665.
  L-Valine <=> 3-Methyl-2-oxobutanoic acid. L-Valine + Pyruvate <=> 3-Methyl-2-oxobutanoic acid + L-Alanine (R01215, EC 2.6.1.66). Catalysed by alanine-synthesizing transaminase: CFE53_02750.
  2-Oxoglutarate <=> (R)-2-Hydroxybutane-1,2,4-tricarboxylate. Acetyl-CoA + H2O + 2-Oxoglutarate <=> (R)-2-Hydroxybutane-1,2,4-tricarboxylate + CoA (R00271, EC 2.3.3.14). Catalysed by methanogen homocitrate synthase: aksA (CFE53_04770).
  (R)-2-Hydroxybutane-1,2,4-tricarboxylate <=> (Z)-But-1-ene-1,2,4-tricarboxylate. (R)-2-Hydroxybutane-1,2,4-tricarboxylate <=> (Z)-But-1-ene-1,2,4-tricarboxylate + H2O (R03444, EC 4.2.1.114). Catalysed by methanogen homoaconitase large subunit: CFE53_05095; methanogen homoaconitase small subunit: CFE53_04745.
  2-Oxoglutarate <=> Succinyl-CoA. 2 Reduced ferredoxin + Succinyl-CoA + CO2 + 2 H+ <=> 2 Oxidized ferredoxin + 2-Oxoglutarate + CoA (R01197, EC 1.2.7.11, 1.2.7.3). Catalysed by 2-oxoglutarate/2-oxoacid ferredoxin oxidoreductase subunit alpha: CFE53_02180; 2-oxoglutarate/2-oxoacid ferredoxin oxidoreductase subunit beta: CFE53_00350; 2-oxoglutarate ferredoxin oxidoreductase subunit delta: CFE53_05040; 2-oxoglutarate ferredoxin oxidoreductase subunit gamma: CFE53_00345.
  L-Glutamate <=> N-Acetyl-L-glutamate. Acetyl-CoA + L-Glutamate <=> CoA + N-Acetyl-L-glutamate (R00259, EC 2.3.1.1). Catalysed by glutamate N-acetyltransferase / amino-acid N-acetyltransferase: argJ (CFE53_00785).
  N-Acetyl-L-glutamate <=> N-Acetyl-L-glutamate 5-phosphate. ATP + N-Acetyl-L-glutamate <=> ADP + N-Acetyl-L-glutamate 5-phosphate (R02649, EC 2.7.2.8). Catalysed by acetylglutamate kinase: argB (CFE53_04095).
  Protoporphyrin <=> Magnesium protoporphyrin. ATP + Protoporphyrin + Magnesium cation + H2O <=> ADP + Orthophosphate + Magnesium protoporphyrin + 2 H+ (R03877, EC 6.6.1.1). Catalysed by magnesium chelatase subunit I: CFE53_05715.
  3-Phospho-D-glycerate <=> 3-Phospho-D-glyceroyl phosphate. ATP + 3-Phospho-D-glycerate <=> ADP + 3-Phospho-D-glyceroyl phosphate (R01512, EC 2.7.2.3). Catalysed by phosphoglycerate kinase: pgk (CFE53_05160).
  3-Phospho-D-glycerate <=> 3-Phosphonooxypyruvate. 3-Phospho-D-glycerate + NAD+ <=> 3-Phosphonooxypyruvate + NADH + H+ (R01513, EC 1.1.1.95). Catalysed by D-3-phosphoglycerate dehydrogenase / 2-oxoglutarate reductase: CFE53_06715.
  L-Serine <=> O-Phospho-L-serine. O-Phospho-L-serine + H2O <=> L-Serine + Orthophosphate (R00582, EC 3.1.3.3). Catalysed by phosphoserine phosphatase: serB (CFE53_01550).
  2-(2'-Methylthio)ethylmalic acid <=> 3-(2'-Methylthio)ethylmalic acid (R08620, EC 4.2.1.170). Catalysed by 3-isopropylmalate/(R)-2-methylmalate dehydratase large subunit: CFE53_02120.
  2-Oxo-5-methylthiopentanoic acid <=> Homomethionine. 2-Oxo-5-methylthiopentanoic acid + L-Amino acid <=> Homomethionine + 2-Oxo acid (R08622, EC 2.6.1.-). Catalysed by branched-chain amino acid aminotransferase: CFE53_02975.
  L-Homocysteine <=> L-Methionine. 5-Methyltetrahydropteroyltri-L-glutamate + L-Homocysteine <=> Tetrahydropteroyltri-L-glutamate + L-Methionine (R04405, EC 2.1.1.14). Catalysed by 5-methyltetrahydropteroyltriglutamate--homocysteine methyltransferase: CFE53_00870.
  2-Phospho-D-glycerate <=> Phosphoenolpyruvate. 2-Phospho-D-glycerate <=> Phosphoenolpyruvate + H2O (R00658, EC 4.2.1.11). Catalysed by enolase 1/2/3: eno (CFE53_05655).
  2-Phospho-D-glycerate <=> 3-Phospho-D-glycerate (R01518, EC 5.4.2.12). Catalysed by 2,3-bisphosphoglycerate-independent phosphoglycerate mutase: CFE53_03000.
  Ammonia <=> L-Glutamine. L-Glutamine + H2O <=> L-Glutamate + Ammonia (R00256, EC 3.5.1.2, 6.3.5.5). Catalysed by carbamoyl-phosphate synthase large subunit: CFE53_02730, CFE53_02735; carbamoyl-phosphate synthase small subunit: CFE53_06625; phosphoribosylformylglycinamidine synthase subunit PurQ / glutaminase: purQ (CFE53_05880).
  ADP <=> ATP. ATP + NDP <=> ADP + Nucleoside triphosphate (R00331, EC 2.7.4.6). Catalysed by nucleoside-diphosphate kinase: CFE53_04500.
  N-Acetyl-L-glutamate 5-semialdehyde <=> N-Acetyl-L-glutamate 5-phosphate. N-Acetyl-L-glutamate 5-semialdehyde + Orthophosphate + NADP+ <=> N-Acetyl-L-glutamate 5-phosphate + NADPH + H+ (R03443, EC 1.2.1.38). Catalysed by N-acetyl-gamma-glutamyl-phosphate reductase: CFE53_05860.
  S-Adenosylmethioninamine + Putrescine <=> Spermidine. S-Adenosylmethioninamine + Putrescine <=> 5'-Methylthioadenosine + Spermidine (R01920, EC 2.5.1.16). Catalysed by spermidine synthase: speE (CFE53_03975).
  D-Ribulose 5-phosphate <=> D-Xylulose 5-phosphate (R01529, EC 5.1.3.1). Catalysed by ribulose-phosphate 3-epimerase: rpe (CFE53_05250).
  D-Fructose 1,6-bisphosphate <=> Glycerone phosphate + D-Glyceraldehyde 3-phosphate (R01068, EC 4.1.2.13). Catalysed by fructose 1,6-bisphosphate aldolase/phosphatase: CFE53_05920; fructose-bisphosphate aldolase / 2-amino-3,7-dideoxy-D-threo-hept-6-ulosonate synthase: CFE53_05110.
  D-Glyceraldehyde 3-phosphate <=> Glycerone phosphate (R01015, EC 5.3.1.1). Catalysed by triosephosphate isomerase (TIM): tpiA (CFE53_05115).
  D-Glyceraldehyde 3-phosphate <=> 3-Phospho-D-glyceroyl phosphate. D-Glyceraldehyde 3-phosphate + Orthophosphate + NAD+ <=> 3-Phospho-D-glyceroyl phosphate + NADH + H+ (R01061, EC 1.2.1.59). Catalysed by glyceraldehyde-3-phosphate dehydrogenase (NAD(P)+) (phosphorylating): CFE53_02475.
  D-Glyceraldehyde 3-phosphate <=> 3-Phospho-D-glyceroyl phosphate. D-Glyceraldehyde 3-phosphate + Orthophosphate + NADP+ <=> 3-Phospho-D-glyceroyl phosphate + NADPH + H+ (R01063, EC 1.2.1.59). Catalysed by glyceraldehyde-3-phosphate dehydrogenase (NAD(P)+) (phosphorylating): CFE53_02475.
  D-Glyceraldehyde 3-phosphate + D-Fructose 6-phosphate <=> D-Erythrose 4-phosphate + D-Xylulose 5-phosphate. D-Fructose 6-phosphate + D-Glyceraldehyde 3-phosphate <=> D-Erythrose 4-phosphate + D-Xylulose 5-phosphate (R01067, EC 2.2.1.1). Catalysed by transketolase: CFE53_05245, CFE53_05255.
  D-Glyceraldehyde 3-phosphate + Sedoheptulose 7-phosphate <=> D-Xylulose 5-phosphate + D-Ribose 5-phosphate. Sedoheptulose 7-phosphate + D-Glyceraldehyde 3-phosphate <=> D-Ribose 5-phosphate + D-Xylulose 5-phosphate (R01641, EC 2.2.1.1). Catalysed by transketolase: CFE53_05245, CFE53_05255.
  D-Ribose 5-phosphate <=> 5-Phospho-alpha-D-ribose 1-diphosphate. ATP + D-Ribose 5-phosphate <=> AMP + 5-Phospho-alpha-D-ribose 1-diphosphate (R01049, EC 2.7.6.1). Catalysed by ribose-phosphate pyrophosphokinase: CFE53_05965.
  D-Glyceraldehyde 3-phosphate + Sedoheptulose 7-phosphate <=> D-Erythrose 4-phosphate + D-Fructose 6-phosphate. Sedoheptulose 7-phosphate + D-Glyceraldehyde 3-phosphate <=> D-Erythrose 4-phosphate + D-Fructose 6-phosphate (R08575, EC 2.2.1.2). Catalysed by transaldolase: fsa (CFE53_04080).
  D-Fructose 6-phosphate <=> D-Fructose 1,6-bisphosphate. D-Fructose 1,6-bisphosphate + H2O <=> D-Fructose 6-phosphate + Orthophosphate (R00762, EC 3.1.3.11). Catalysed by fructose 1,6-bisphosphate aldolase/phosphatase: CFE53_05920.
  L-Aspartate 4-semialdehyde + 6-Deoxy-5-ketofructose 1-phosphate <=> 2-Amino-3,7-dideoxy-D-threo-hept-6-ulosonic acid. L-Aspartate 4-semialdehyde + 6-Deoxy-5-ketofructose 1-phosphate <=> 2-Amino-3,7-dideoxy-D-threo-hept-6-ulosonic acid + Hydroxypyruvaldehyde phosphate (R08568, EC 2.2.1.10). Catalysed by fructose-bisphosphate aldolase / 2-amino-3,7-dideoxy-D-threo-hept-6-ulosonate synthase: CFE53_05110.
  2-Amino-3,7-dideoxy-D-threo-hept-6-ulosonic acid <=> 3-Dehydroquinate. 2-Amino-3,7-dideoxy-D-threo-hept-6-ulosonic acid + H2O + NAD+ <=> 3-Dehydroquinate + Ammonia + NADH + H+ (R08569, EC 1.4.1.24). Catalysed by 3-dehydroquinate synthase II: CFE53_04710.
  D-Fructose 6-phosphate <=> D-Fructose 1,6-bisphosphate. ADP + D-Fructose 6-phosphate <=> AMP + D-Fructose 1,6-bisphosphate (R05805, EC 2.7.1.146). Catalysed by ADP-dependent phosphofructokinase/glucokinase: CFE53_04560.
  Sirohydrochlorin <=> Nickel-sirohydrochlorin. Sirohydrochlorin + Nickel(2+) <=> Nickel-sirohydrochlorin + 2 H+ (R11626, EC 4.99.1.11). Catalysed by sirohydrochlorin cobalto/nickelchelatase: CFE53_04845.
  Nickel-sirohydrochlorin a,c-diamide <=> 15,17(3)-Seco-F430-17(3)-acid. ATP + Nickel-sirohydrochlorin a,c-diamide + 3 Reduced acceptor + H2O <=> ADP + Orthophosphate + 15,17(3)-Seco-F430-17(3)-acid + 3 Acceptor (R11628, EC 6.3.3.7). Catalysed by Ni-sirohydrochlorin a,c-diamide reductive cyclase subunit CfbD: CFE53_05865.
  15,17(3)-Seco-F430-17(3)-acid <=> Coenzyme F430. 15,17(3)-Seco-F430-17(3)-acid + ATP <=> Coenzyme F430 + ADP + Orthophosphate (R11629, EC 6.4.1.9). Catalysed by coenzyme F430 synthetase: CFE53_01605.
  Indole <=> L-Tryptophan. L-Serine + Indole <=> L-Tryptophan + H2O (R00674, EC 4.2.1.20). Catalysed by tryptophan synthase alpha chain: CFE53_03505; tryptophan synthase beta chain: trpB.
  S-Adenosyl-L-methionine <=> S-Adenosylmethioninamine. S-Adenosyl-L-methionine + H+ <=> S-Adenosylmethioninamine + CO2 (R00178, EC 4.1.1.50). Catalysed by S-adenosylmethionine decarboxylase: speD (CFE53_03970).
  L-Arginine <=> Agmatine. L-Arginine <=> Agmatine + CO2 (R00566, EC 4.1.1.19). Catalysed by arginine decarboxylase: CFE53_03965.
  Agmatine <=> Putrescine. Agmatine + H2O <=> Putrescine + Urea (R01157, EC 3.5.3.11). Catalysed by agmatinase: speB (CFE53_05975).
  Prephenate <=> 3-(4-Hydroxyphenyl)pyruvate. Prephenate + NAD+ <=> 3-(4-Hydroxyphenyl)pyruvate + CO2 + NADH + H+ (R01728, EC 1.3.1.12). Catalysed by prephenate dehydrogenase: CFE53_01345.
  (S)-Malate <=> Fumarate. (S)-Malate <=> Fumarate + H2O (R01082, EC 4.2.1.2). Catalysed by fumarate hydratase subunit alpha: CFE53_01520; fumarate hydratase subunit beta: CFE53_06500.
  alpha-D-Glucose 6-phosphate <=> beta-D-Glucose 6-phosphate (R02739, EC 5.3.1.9). Catalysed by glucose-6-phosphate isomerase: CFE53_02785.
  alpha-D-Glucose 6-phosphate <=> beta-D-Fructose 6-phosphate (R02740, EC 5.3.1.9). Catalysed by glucose-6-phosphate isomerase: CFE53_02785.
  alpha-D-Glucose 6-phosphate <=> D-Fructose 6-phosphate (R13199, EC 5.3.1.9). Catalysed by glucose-6-phosphate isomerase: CFE53_02785.
  D-Glucose 6-phosphate <=> D-Fructose 6-phosphate (R00771, EC 5.3.1.9). Catalysed by glucose-6-phosphate isomerase: CFE53_02785.
  D-Glucose 6-phosphate <=> 1D-myo-Inositol 3-phosphate (R07324, EC 5.5.1.4). Catalysed by myo-inositol-1-phosphate synthase: CFE53_00420.
  Succinate <=> Succinyl-CoA. ATP + Succinate + CoA <=> ADP + Orthophosphate + Succinyl-CoA (R00405, EC 6.2.1.5). Catalysed by succinyl-CoA synthetase alpha subunit: CFE53_06205; succinyl-CoA synthetase beta subunit: CFE53_02725.
  Succinate <=> Fumarate. Fumarate + Coenzyme M + Coenzyme B <=> Succinate + Coenzyme M 7-mercaptoheptanoylthreonine-phosphate heterodisulfide (R10660, EC 1.3.4.1). Catalysed by fumarate reductase (CoM/CoB) subunit B: CFE53_06830.
  Aminofructose 6-phosphate <=> Iminoerythrose 4-phosphate. Aminofructose 6-phosphate + D-Ribose 5-phosphate <=> Iminoerythrose 4-phosphate + Sedoheptulose 7-phosphate (R06590, EC 2.2.1.1). Catalysed by transketolase: CFE53_05245, CFE53_05255.
  AMP <=> ADP. ATP + AMP <=> 2 ADP (R00127, EC 2.7.4.3). Catalysed by adenylate kinase: CFE53_03995; adenylate kinase: CFE53_02295.
  IMP <=> 1-(5'-Phosphoribosyl)-5-formamido-4-imidazolecarboxamide. IMP + H2O <=> 1-(5'-Phosphoribosyl)-5-formamido-4-imidazolecarboxamide (R01127, EC 3.5.4.10). Catalysed by IMP cyclohydrolase: CFE53_00110.
  IMP <=> Xanthosine 5'-phosphate. IMP + NAD+ + H2O <=> Xanthosine 5'-phosphate + NADH + H+ (R01130, EC 1.1.1.205). Catalysed by IMP dehydrogenase: CFE53_00535.
  Xanthosine 5'-phosphate <=> Xanthosine. Xanthosine 5'-phosphate + H2O <=> Xanthosine + Orthophosphate (R02719, EC 3.1.3.5). Catalysed by 5'/3'-nucleotidase: CFE53_00490.
  L-Asparagine <=> L-Aspartate. ATP + L-Aspartate + L-Glutamine + H2O <=> AMP + Diphosphate + L-Asparagine + L-Glutamate (R00578, EC 6.3.5.4). Catalysed by asparagine synthase (glutamine-hydrolysing): asnB (CFE53_01685), asnB (CFE53_06805).
  5-Phosphoribosylamine <=> 5-Phospho-alpha-D-ribose 1-diphosphate. 5-Phosphoribosylamine + Diphosphate + L-Glutamate <=> L-Glutamine + 5-Phospho-alpha-D-ribose 1-diphosphate + H2O (R01072, EC 2.4.2.14). Catalysed by amidophosphoribosyltransferase: purF (CFE53_06350).
  L-Leucine <=> 4-Methyl-2-oxopentanoate. L-Leucine + 2-Oxoglutarate <=> 4-Methyl-2-oxopentanoate + L-Glutamate (R01090, EC 2.6.1.42). Catalysed by branched-chain amino acid aminotransferase: CFE53_02975.
  beta-D-Glucose <=> beta-D-Glucose 6-phosphate. beta-D-Glucose + ADP <=> beta-D-Glucose 6-phosphate + AMP (R09086, EC 2.7.1.147). Catalysed by ADP-dependent phosphofructokinase/glucokinase: CFE53_04560.
  Homoisocitrate <=> 2-Oxoadipate. Homoisocitrate + NAD+ <=> 2-Oxoadipate + CO2 + NADH + H+ (R01934, EC 1.1.1.87). Catalysed by methanogen homoisocitrate dehydrogenase: CFE53_02585.
  N-Acetylornithine <=> N-Acetyl-L-glutamate 5-semialdehyde. N-Acetylornithine + 2-Oxoglutarate <=> N-Acetyl-L-glutamate 5-semialdehyde + L-Glutamate (R02283, EC 2.6.1.11). Catalysed by acetylornithine/N-succinyldiaminopimelate aminotransferase: CFE53_03830.
  5-Phosphoribosylamine <=> 5'-Phosphoribosylglycinamide. ATP + 5-Phosphoribosylamine + Glycine <=> ADP + Orthophosphate + 5'-Phosphoribosylglycinamide (R04144, EC 6.3.4.13). Catalysed by phosphoribosylamine---glycine ligase: purD (CFE53_04540).
  5'-Phosphoribosyl-N-formylglycinamide <=> 2-(Formamido)-N1-(5'-phosphoribosyl)acetamidine. ATP + 5'-Phosphoribosyl-N-formylglycinamide + L-Glutamine + H2O <=> ADP + Orthophosphate + 2-(Formamido)-N1-(5'-phosphoribosyl)acetamidine + L-Glutamate (R04463, EC 6.3.5.3). Catalysed by phosphoribosylformylglycinamidine synthase subunit PurS: CFE53_04435; phosphoribosylformylglycinamidine synthase subunit PurQ / glutaminase: purQ; phosphoribosylformylglycinamidine synthase subunit PurL: CFE53_00180.
  2-(Formamido)-N1-(5'-phosphoribosyl)acetamidine <=> Aminoimidazole ribotide. ATP + 2-(Formamido)-N1-(5'-phosphoribosyl)acetamidine <=> ADP + Orthophosphate + Aminoimidazole ribotide (R04208, EC 6.3.3.1). Catalysed by phosphoribosylformylglycinamidine cyclo-ligase: CFE53_00105.
  5-Carboxyamino-1-(5-phospho-D-ribosyl)imidazole <=> 1-(5-Phospho-D-ribosyl)-5-amino-4-imidazolecarboxylate (R07405, EC 5.4.99.18). Catalysed by 5-(carboxyamino)imidazole ribonucleotide mutase: purE (CFE53_04495).
  1-(5-Phospho-D-ribosyl)-5-amino-4-imidazolecarboxylate <=> 1-(5'-Phosphoribosyl)-5-amino-4-(N-succinocarboxamide)-imidazole. ATP + 1-(5-Phospho-D-ribosyl)-5-amino-4-imidazolecarboxylate + L-Aspartate <=> ADP + Orthophosphate + 1-(5'-Phosphoribosyl)-5-amino-4-(N-succinocarboxamide)-imidazole (R04591, EC 6.3.2.6). Catalysed by phosphoribosylaminoimidazole-succinocarboxamide synthase: CFE53_04440.
  1-(5'-Phosphoribosyl)-5-amino-4-(N-succinocarboxamide)-imidazole <=> 1-(5'-Phosphoribosyl)-5-amino-4-imidazolecarboxamide. 1-(5'-Phosphoribosyl)-5-amino-4-(N-succinocarboxamide)-imidazole <=> Fumarate + 1-(5'-Phosphoribosyl)-5-amino-4-imidazolecarboxamide (R04559, EC 4.3.2.2). Catalysed by adenylosuccinate lyase: CFE53_02995.
  1-(5'-Phosphoribosyl)-5-amino-4-imidazolecarboxamide <=> 1-(5'-Phosphoribosyl)-5-formamido-4-imidazolecarboxamide. Formate + ATP + 1-(5'-Phosphoribosyl)-5-amino-4-imidazolecarboxamide <=> ADP + Orthophosphate + 1-(5'-Phosphoribosyl)-5-formamido-4-imidazolecarboxamide (R06975, EC 6.3.4.23). Catalysed by 5-formaminoimidazole-4-carboxamide-1-(beta)-D-ribofuranosyl 5'-monophosphate synthetase: purP (CFE53_06120).
  5'-Phosphoribosylglycinamide <=> 5'-Phosphoribosyl-N-formylglycinamide. Formate + ATP + 5'-Phosphoribosylglycinamide <=> ADP + Orthophosphate + 5'-Phosphoribosyl-N-formylglycinamide (R06974, EC 6.3.1.21). Catalysed by phosphoribosylglycinamide formyltransferase 2: CFE53_06790.
  Homoisocitrate <=> (Z)-But-1-ene-1,2,4-tricarboxylate. Homoisocitrate <=> (Z)-But-1-ene-1,2,4-tricarboxylate + H2O (R04371, EC 4.2.1.114). Catalysed by methanogen homoaconitase large subunit: CFE53_05095; methanogen homoaconitase small subunit: CFE53_04745.
  alpha-D-Glucose <=> alpha-D-Glucose 6-phosphate. alpha-D-Glucose + ADP <=> alpha-D-Glucose 6-phosphate + AMP (R09085, EC 2.7.1.147). Catalysed by ADP-dependent phosphofructokinase/glucokinase: CFE53_04560.
  UDP-glucose <=> D-Glucose 1-phosphate. UTP + D-Glucose 1-phosphate <=> Diphosphate + UDP-glucose (R00289, EC 2.7.7.9). Catalysed by UTP--glucose-1-phosphate uridylyltransferase: galU (CFE53_05775).

Other genes on the map:
  CFE53_02640: TIGR00300 family protein [K28013; EC 4.3.1.12]

Modules complete in this genome:
  Lysine biosynthesis, DAP aminotransferase pathway, aspartate => lysine (M00527)
  Valine/isoleucine biosynthesis, pyruvate => valine / 2-oxobutanoate => isoleucine (M00019)
  Tryptophan biosynthesis, chorismate => tryptophan (M00023)
  C10-C20 isoprenoid biosynthesis, bacteria (M00364)
  C10-C20 isoprenoid biosynthesis, archaea (M00365)
  Threonine biosynthesis, aspartate => homoserine => threonine (M00018)
  Leucine biosynthesis, 2-oxoisovalerate => 2-oxoisocaproate (M00432)
  C5 isoprenoid biosynthesis, mevalonate pathway, archaea (M00849)

Related pathways:
  Glycolysis / Gluconeogenesis; Citrate cycle (TCA cycle); Pentose phosphate pathway; Ascorbate and aldarate metabolism; Arginine biosynthesis; Purine metabolism; Alanine, aspartate and glutamate metabolism; Glycine, serine and threonine metabolism; Monobactam biosynthesis; Cysteine and methionine metabolism; Valine, leucine and isoleucine degradation; Valine, leucine and isoleucine biosynthesis; Lysine biosynthesis; Histidine metabolism; Phenylalanine, tyrosine and tryptophan biosynthesis; Novobiocin biosynthesis; Starch and sucrose metabolism; Streptomycin biosynthesis; Polyketide sugar unit biosynthesis; Glycerophospholipid metabolism; Glyoxylate and dicarboxylate metabolism; Butanoate metabolism; Riboflavin metabolism; Pantothenate and CoA biosynthesis; Porphyrin metabolism; Terpenoid backbone biosynthesis; Biosynthesis of various plant secondary metabolites
